NT5008 (franciscozorrilla/melanie_screen_GEMs): Nucleotides and nucleic acids
Organism: an organism or community that the file does not name
6 reactions and 2 genes.
The model file names no subsystems; reactions are grouped by the subsystem or pathway that their identifiers have in BiGG, VMH, KEGG or MetaCyc, so a group may be only a fragment of its pathway.

1. 3  nucleotidase  3  AMP, EC 3.1.3.6
   H2O + 3'-AMP → Adenosine + Phosphate  (cytosol)
   Genes: NZ_AAXG02000010_1_100

2. 3  nucleotidase  3  UMP, EC 3.1.3.6
   H2O + 3'-UMP → Phosphate + Uridine  (cytosol)
   Genes: NZ_AAXG02000010_1_100

3. 3  nucleotidase  3  cMP, EC 3.1.3.6
   H2O + 3'-cmp → Cytidine + Phosphate  (cytosol)
   Genes: NZ_AAXG02000010_1_100

4. 3  nucleotidase  guanosine 3  phosphate, EC 3.1.3.6
   H2O + 3'-GMP → Guanosine + Phosphate  (cytosol)
   Genes: NZ_AAXG02000010_1_100

5. Phosphoribosylaminoimidazole synthetase, EC 6.3.3.1
   ATP + 2-(Formamido)-N1-(5-phospho-D-ribosyl)acetamidine → ADP + 5-amino-1-(5-phospho-D-ribosyl)imidazole + H+ + Phosphate  (cytosol)
   Genes: NZ_AAXG02000045_1_12

6. Uricase, EC 1.7.3.3
   2 H2O + O2 + Urate → Allantoin + CO2 + Hydrogen peroxide  (cytosol)

Genes: NZ_AAXG02000010_1_100, NZ_AAXG02000045_1_12